filtered-Reactions.tbl (DriesClose/Validation-PaRMMoSaHN): pyrimidine deoxyribonucleotides de novo biosynthesis III
Organism: an organism or community that the file does not name
33 reactions and 15 genes.

- H2O + ATP -> Phosphate + H+ + ADP in the cytosol. ATP phosphohydrolase (protein-secreting) (EC 7.1.2.2, 3.6.3.14), encoded by (EGBHEG_24755 and EGBHEG_24765) or EGBHEG_01710 or EGBHEG_01930 or EGBHEG_05205 or EGBHEG_05210 or EGBHEG_07350 or EGBHEG_15060 or EGBHEG_15105 or EGBHEG_18725 or EGBHEG_19315.
- ATP + 2'-Deoxy-5-hydroxymethylcytidine-5'-diphosphate <-> ADP + 2'-Deoxy-5-hydroxymethylcytidine-5'-triphosphate in the cytosol. ATP:2'-deoxy-5-hydroxymethylcytidine-5'-diphosphate phosphotransferase (EC 2.7.4.6), encoded by EGBHEG_24165.
- ATP + UDP <-> ADP + UTP in the cytosol. ATP:UDP phosphotransferase (EC 2.7.4.6), encoded by EGBHEG_24165.
- H2O + UTP -> Phosphate + H+ + UDP in the cytosol. UTP phosphohydrolase (EC 3.6.1.15), no gene assigned.
- ATP + GDP <-> ADP + GTP in the cytosol. ATP:GDP phosphotransferase (EC 2.7.4.6), encoded by EGBHEG_24165.
- H2O + GTP -> Phosphate + H+ + GDP in the cytosol. GTP phosphohydrolase (vesicle-releasing) (EC 3.6.1.15), no gene assigned.
- H2O + TPP -> Phosphate + 2 H+ + Thiamine phosphate in the cytosol. Thiamin diphosphate phosphohydrolase (EC 3.6.1.15), no gene assigned.
- H+ + ATP + dTMP <-> ADP + dTDP in the cytosol. ATP:dTMP phosphotransferase (EC 2.7.4.12, 2.7.4.13, 2.7.4.9), encoded by EGBHEG_24465.
- ATP + dTDP <-> ADP + TTP in the cytosol. ATP:dTDP phosphotransferase (EC 2.7.4.6), encoded by EGBHEG_24165.
- H2O + TTP -> Phosphate + H+ + dTDP in the cytosol. NUCLEOSIDE-TRIPHOSPHATASE-RXN (EC 3.6.1.15), no gene assigned.
- H+ + ATP + dUMP <-> ADP + dUDP in the cytosol. ATP:dUMP phosphotransferase (EC 2.7.4.12, 2.7.4.13, 2.7.4.9), encoded by EGBHEG_24465.
- ATP + dUDP <-> ADP + dUTP in the cytosol. ATP:dUDP phosphotransferase (EC 2.7.4.6), encoded by EGBHEG_24165.
- H2O + dUTP -> Phosphate + H+ + dUDP in the cytosol. dUTP nucleotidohydrolase (EC 3.6.1.15), no gene assigned.
- H2O + XTP -> Phosphate + H+ + XDP in the cytosol. nucleoside-triphosphatase (XTP) (EC 3.6.1.15), no gene assigned.
- ATP + NDP <-> ADP + NTP in the cytosol. ATP:nucleoside-diphosphate phosphotransferase (EC 2.7.4.6), encoded by EGBHEG_24165.
- H2O + NTP -> Phosphate + H+ + NDP in the cytosol. NTP phosphohydrolase (EC 3.6.1.15), no gene assigned.
- H2O + CTP -> Phosphate + H+ + CDP in the cytosol. CTP phosphohydrolase (EC 3.6.1.15), no gene assigned.
- ATP + CDP <-> ADP + CTP in the cytosol. ATP:CDP phosphotransferase (EC 2.7.4.6), encoded by EGBHEG_24165.
- CDP + trdrd -> H2O + dCDP + trdox in the cytosol. 2'-Deoxycytidine diphosphate:oxidized-thioredoxin 2'-oxidoreductase (EC 1.17.4.1), encoded by EGBHEG_24045 and EGBHEG_24050.
- ATP + dCDP <-> ADP + dCTP in the cytosol. ATP:dCDP phosphotransferase (EC 2.7.4.6), encoded by EGBHEG_24165.
- H2O + dCTP -> Phosphate + H+ + dCDP in the cytosol. nucleoside triphosphate phosphohydrolase (EC 3.6.1.15), no gene assigned.
- H2O + trdox + 2'-Deoxyribonucleoside diphosphate <-> trdrd + Ribonucleoside diphosphate in the cytosol. 2'-Deoxyribonucleoside diphosphate:oxidized-thioredoxin 2'-oxidoreductase (EC 1.17.4.1), encoded by EGBHEG_24045 and EGBHEG_24050.
- ADP + trdrd -> H2O + dADP + trdox in the cytosol. 2'-Deoxyadenosine 5'-diphosphate:oxidized-thioredoxin 2'-oxidoreductase (EC 1.17.4.1), encoded by EGBHEG_24045 and EGBHEG_24050.
- ATP + dADP <-> ADP + dATP in the cytosol. ATP:dADP phosphotransferase (EC 2.7.4.6), encoded by EGBHEG_24165.
- H2O + dATP -> Phosphate + H+ + dADP in the cytosol. nucleoside triphosphate phosphohydrolase (EC 3.6.1.15), no gene assigned.
- GDP + trdrd -> H2O + dGDP + trdox in the cytosol. 2'-Deoxyguanosine 5'-diphosphate:oxidized-thioredoxin 2'-oxidoreductase (EC 1.17.4.1), encoded by EGBHEG_24045 and EGBHEG_24050.
- ATP + dGDP <-> ADP + dGTP in the cytosol. ATP:dGDP phosphotransferase (EC 2.7.4.6), encoded by EGBHEG_24165.
- H2O + dGTP -> Phosphate + H+ + dGDP in the cytosol. nucleoside triphosphate phosphohydrolase (EC 3.6.1.15), no gene assigned.
- UDP + trdrd -> H2O + dUDP + trdox in the cytosol. 2'-Deoxyuridine 5'-diphosphate:oxidized-thioredoxin 2'-oxidoreductase (EC 1.17.4.1), encoded by EGBHEG_24045 and EGBHEG_24050.
- H2O + ITP -> Phosphate + H+ + IDP in the cytosol. ITP phosphohydrolase (EC 3.6.1.15), no gene assigned.
- ATP + IDP <-> ADP + ITP in the cytosol. ATP:IDP phosphotransferase (EC 2.7.4.6), encoded by EGBHEG_24165.
- ATP + dIDP <-> ADP + dITP in the cytosol. ATP:dIDP phosphotransferase (EC 2.7.4.6), encoded by EGBHEG_24165.
- H2O + dITP -> Phosphate + H+ + dIDP in the cytosol. nucleoside-triphosphatase (dITP) (EC 3.6.1.15), no gene assigned.